Lipopolysaccharide Biosynthesis / Recycling in an organism or community that the file does not name
Subsystem of azo_vine (PNNL-CompBio/CONCERTO), a genome-scale metabolic model of an organism or community that the file does not name. It holds 47 reactions and 34 genes.

reaction | equation | compartment | EC | gene rule | PMID
Sedoheptulose 7-phosphate isomerase | Sedoheptulose 7-phosphate → D-Glycero-D-manno-heptose 7-phosphate | cytosol | 5.3.1.28 | Avin_13120 | -
D-glycero-D-manno-heptose 7-phosphate kinase | ATP + D-Glycero-D-manno-heptose 7-phosphate → H+ + ADP + D-Glycero-D-manno-heptose 1,7-bisphosphate | cytosol | - | Avin_44680 | -
D-glycero-D-manno-heptose 1,7-bisphosphate phosphatase | H2O + D-Glycero-D-manno-heptose 1,7-bisphosphate → Phosphate + D-Glycero-D-manno-heptose 1-phosphate | cytosol | - | Avin_00090 | -
D-glycero-D-manno-hepose 1-phosphate adenyltransferase | H+ + ATP + D-Glycero-D-manno-heptose 1-phosphate → Diphosphate + ADP-D-glycero-D-manno-heptose | cytosol | 2.7.7.70 | Avin_44680 | -
3-deoxy -D-manno-octulosonic -acid 8-phosphate synthase | Phosphoenolpyruvate + H2O + D-Arabinose 5-phosphate → Phosphate + 3-Deoxy-D-manno-octulosonate 8-phosphate | cytosol | 2.5.1.55 | Avin_24680 or Avin_38800 | -
3-deoxy-manno-octulosonate-8-phosphatase | H2O + 3-Deoxy-D-manno-octulosonate 8-phosphate → Phosphate + 3-Deoxy-D-manno-2-octulosonate | cytosol | 3.1.3.45 | Avin_12830 | -
3-deoxy-manno-octulosonate cytidylyltransferase | CTP + 3-Deoxy-D-manno-2-octulosonate → Diphosphate + CMP-3-deoxy-D-manno-octulosonate | cytosol | 2.7.7.38 | Avin_14780 | -
3-deoxy-D-manno-octulosonic acid transferase | CMP-3-deoxy-D-manno-octulosonate + 2,3,2'3'-Tetrakis(beta-hydroxymyristoyl)-D-glucosaminyl-1,6-beta-D-glucosamine 1,4'-bisphosphate → H+ + CMP + KDO-lipid IV(A) | cytosol | 2.4.99.12 | Avin_44610 | -
3-deoxy-D-manno-octulosonic acid transferase | CMP-3-deoxy-D-manno-octulosonate + KDO-lipid IV(A) → H+ + CMP + KDO(2)-lipid IV(A) | cytosol | 2.4.99.13 | Avin_44610 | -
Endotoxin Synthesis (lauroyl transferase) | Dodecanoyl-ACP (n-C12:0ACP) + KDO(2)-lipid IV(A) → KDO(2)-lipid IV(A) with laurate + Acyl carrier protein | cytosol | 2.3.1.241 | Avin_35100 | -
UDP-N-acetylglucosamine acyltransferase | UDP-N-acetyl-D-glucosamine + (R)-3-Hydroxytetradecanoyl-[acyl-carrier protein] ⇌ UDP-3-O-(3-hydroxytetradecanoyl)-N-acetylglucosamine + Acyl carrier protein | cytosol | 2.3.1.129 | Avin_14930 and Avin_38870 | -
UDP-2-N-acetylglucose-2,3-diamine acyltransferase | (R)-3-Hydroxytetradecanoyl-[acyl-carrier protein] + UDP-2-N-acetylglucose-2,3-diamine ⇌ H+ + Acyl carrier protein + UDP-3-N-(3-hydroxytetradecanoyl)-2-N-acetylglucosediamine | cytosol | - | Avin_38870 | -
UDP-3-O-acetylglucosamine deacetylase | UDP-3-O-(3-hydroxytetradecanoyl)-N-acetylglucosamine + H2O → Acetate + UDP-3-O-(3-hydroxytetradecanoyl)-D-glucosamine | cytosol | 3.5.1.108 | Avin_13320 | -
UDP-3-O-(3-hydroxymyristoyl)glucosamine acyltransferase | UDP-3-O-(3-hydroxytetradecanoyl)-D-glucosamine + (R)-3-Hydroxytetradecanoyl-[acyl-carrier protein] → H+ + UDP-2,3-bis(3-hydroxytetradecanoyl)glucosamine + Acyl carrier protein | cytosol | 2.3.1.191 | Avin_38890 | -
UDP-sugar hydrolase | UDP-2,3-bis(3-hydroxytetradecanoyl)glucosamine + H2O → 2 H+ + UMP + 2,3-Bis(3-hydroxytetradecanoyl)-beta-D-glucosaminyl 1-phosphate | cytosol | 3.6.1.54 | Avin_23500 | -
Lipid A disaccaride synthase | UDP-2,3-bis(3-hydroxytetradecanoyl)glucosamine + 2,3-Bis(3-hydroxytetradecanoyl)-beta-D-glucosaminyl 1-phosphate → H+ + Lipid A Disaccharide + UDP | cytosol | 2.4.1.182 | Avin_38860 | -
Tetraacyldisaccharide 4'kinase | ATP + Lipid A Disaccharide → H+ + ADP + 2,3,2'3'-Tetrakis(beta-hydroxymyristoyl)-D-glucosaminyl-1,6-beta-D-glucosamine 1,4'-bisphosphate | cytosol | 2.7.1.130 | Avin_14760 | -
Endotoxin Synthesis (myristoyl transferase) | KDO(2)-lipid IV(A) with laurate + Myristoyl-ACP (n-C14:0ACP) → KDO(2)-lipid (A) + Acyl carrier protein | cytosol | 2.3.1.243 | Avin_34960 | -
Lipid A transport via ABC system (periplasm) | KDO(2)-lipid (A) [cytosol] + ATP [cytosol] + H2O [cytosol] → H+ [cytosol] + ADP [cytosol] + Phosphate [cytosol] + KDO(2)-lipid (A) [periplasm] | several | - | Avin_44710 | -
Lipid A transport via ABC system (periplasm to extracellular) | KDO(2)-lipid (A) [periplasm] + ATP [cytosol] + H2O [cytosol] → H+ [cytosol] + ADP [cytosol] + Phosphate [cytosol] + KDO(2)-lipid (A) [extracellular space] | several | - | Avin_08990 and Avin_11670 and Avin_11680 and Avin_12800 and Avin_12810 and Avin_12820 and Avin_46800 | -
Heptosyltransferase I (LPS core synthesis) | ADP-L-glycero-D-manno-heptose + KDO(2)-lipid (A) → H+ + Heptosyl-kdo2-lipidA + ADP | cytosol | 2.4 | Avin_44850 | -
Heptosyltransferase II (LPS core synthesis) | ADP-L-glycero-D-manno-heptose + Heptosyl-kdo2-lipidA → H+ + ADP + Heptosyl-heptosyl-kdo2-lipidA | cytosol | 2 | Avin_44860 | -
LPS heptose kinase I (LPS core synthesis) | Heptosyl-heptosyl-kdo2-lipidA + ATP → H+ + Phospho-heptosyl-heptosyl-kdo2-lipidA + ADP | cytosol | - | Avin_44830 | -
Endotoxin Synthesis (palmitoleoyl ACP) | Cis-hexadec-9-enoyl-[acyl-carrier protein] (n-C16:1) + KDO(2)-lipid IV(A) → KDO(2)-lipid IV(A) with palmitoleoyl + Acyl carrier protein | cytosol | - | Avin_35100 | -
Endotoxin Synthesis (myristoyl transferase) | KDO(2)-lipid IV(A) with palmitoleoyl + Myristoyl-ACP (n-C14:0ACP) → Cold adapted KDO(2)-lipid (A) + Acyl carrier protein | cytosol | - | Avin_34960 | -
Lipid (cold) A transport via ABC system (periplasm) | ATP [cytosol] + H2O [cytosol] + Cold adapted KDO(2)-lipid (A) [cytosol] → H+ [cytosol] + ADP [cytosol] + Cold adapted KDO(2)-lipid (A) [periplasm] + Phosphate [cytosol] | several | - | Avin_44710 | -
Cold lipid A transport via ABC system (periplasm to extracellular) | Cold adapted KDO(2)-lipid (A) [periplasm] + ATP [cytosol] + H2O [cytosol] → H+ [cytosol] + ADP [cytosol] + Phosphate [cytosol] + Cold adapted KDO(2)-lipid (A) [extracellular space] | several | - | Avin_08990 and Avin_11670 and Avin_11680 and Avin_12800 and Avin_12810 and Avin_12820 and Avin_46800 | -
3-deoxy-D-manno-octulosonic acid transferase (glucosediaminyl) | CMP-3-deoxy-D-manno-octulosonate + KDO-lipid IV(A) (glucosediaminyl) → H+ + CMP + KDO(2)-lipid IV(A) (glucosediaminyl) | cytosol | - | Avin_44610 | -
3-deoxy-D-manno-octulosonic acid transferase (glucosediaminyl) | CMP-3-deoxy-D-manno-octulosonate + 2,3,2'3'-Tetrakis(beta-hydroxymyristoyl)-D-glucosaminyl-1,6-beta-D-glucosediaminyl 1,4'-bisphosphate → H+ + CMP + KDO-lipid IV(A) (glucosediaminyl) | cytosol | - | Avin_44610 | -
Glucosyltransferase I (LPS core synthesis) | Inner core oligosaccharide lipid A (E coli) + UDPglucose → H+ + Glucosyl-inner core oligosaccharide lipid A + UDP | cytosol | - | Avin_44840 | -
UDP-4''-ketopentose:UDP-4-amino-4-deoxy-L-arabinose aminotransferase | L-Glutamate + UDP-4-keto-pyranose ⇌ 2-Oxoglutarate + Uridine 5''-diphospho-{beta}-4-deoxy-4-amino-L-arabinose | cytosol | 2.6.1.87 | Avin_29870 | -
UDP-2-acetamido-2-deoxy-alpha-D-ribo-hexopyranos-3-ulose 3-aminotransferase | L-Glutamate + UDP-2-acetamido-2-deoxy-alpha-D-ribo-hexopyranos-3-ulose ⇌ 2-Oxoglutarate + UDP-2-N-acetylglucose-2,3-diamine | cytosol | - | Avin_30070 | -
Glucosyltransferase II (LPS core synthesis) | UDPglucose + Galactosyl-glucosyl-inner core oligosaccharide lipid A → H+ + Glucosyl-galactosyl-glucosyl-inner core oligosaccharide lipid A + UDP | cytosol | - | Avin_44680 or Avin_44770 | -
Glucosyltransferase III (LPS core synthesis) | Glucosyl-galactosyl-glucosyl-inner core oligosaccharide lipid A + UDPglucose → H+ + Glucosyl-glucosyl-galactosyl-glucosyl-inner core oligosaccharide lipid A + UDP | cytosol | - | Avin_44680 or Avin_44710 or Avin_44740 | -
Core oligosaccharide lipid A transport via ABC system (periplasm) | ATP [cytosol] + H2O [cytosol] + Core oligosaccharide lipid A [cytosol] → H+ [cytosol] + ADP [cytosol] + Phosphate [cytosol] + Core oligosaccharide lipid A [periplasm] | several | - | Avin_44710 | -
Core oligosaccharide lipid A transport via ABC system (periplasm to extracellular) | ATP [cytosol] + Core oligosaccharide lipid A [periplasm] + H2O [cytosol] → H+ [cytosol] + ADP [cytosol] + Phosphate [cytosol] + Core oligosaccharide lipid A [extracellular space] | several | - | Avin_08990 and Avin_11670 and Avin_11680 and Avin_12800 and Avin_12810 and Avin_12820 and Avin_46800 | -
O16 antigen (x4) core oligosaccharide lipid A transport via ABC system (periplasm to extracellular) | ATP [cytosol] + H2O [cytosol] + (O16 antigen)x4 core oligosaccharide lipid A [periplasm] → H+ [cytosol] + (O16 antigen)x4 core oligosaccharide lipid A [extracellular space] + ADP [cytosol] + Phosphate [cytosol] | several | - | Avin_08990 and Avin_11670 and Avin_11680 and Avin_12800 and Avin_12810 and Avin_12820 and Avin_46800 | -
Phosphoethanolamine lipid A transport via ABC system (periplasm to extracellular) | ATP [cytosol] + Phosphoethanolamine KDO(2)-lipid (A) [periplasm] + H2O [cytosol] → H+ [cytosol] + ADP [cytosol] + Phosphate [cytosol] + Phosphoethanolamine KDO(2)-lipid (A) [extracellular space] | several | - | Avin_08990 and Avin_11670 and Avin_11680 and Avin_12800 and Avin_12810 and Avin_12820 and Avin_46800 | -
KDO(2)-lipid IV A transport via ABC system (periplasm to extracellular) | ATP [cytosol] + KDO(2)-lipid IV(A) [periplasm] + H2O [cytosol] → H+ [cytosol] + ADP [cytosol] + Phosphate [cytosol] + KDO(2)-lipid IV(A) [extracellular space] | several | - | Avin_08990 and Avin_11670 and Avin_11680 and Avin_12800 and Avin_12810 and Avin_12820 and Avin_46800 | -
Arabinose modified core oligosaccharide lipid A transport via ABC system (periplasm to extracellular) | ATP [cytosol] + 4-Amino-4-deoxy-L-arabinose modified core oligosaccharide lipid A [periplasm] + H2O [cytosol] → H+ [cytosol] + ADP [cytosol] + Phosphate [cytosol] + 4-Amino-4-deoxy-L-arabinose modified core oligosaccharide lipid A [extracellular space] | several | - | Avin_08990 and Avin_11670 and Avin_11680 and Avin_12800 and Avin_12810 and Avin_12820 and Avin_46800 | -
Enterobacterial common antigen (x4) core oligosaccharide lipid A transport via ABC system (periplasm to extracellular) | ATP [cytosol] + (enterobacterial common antigen)x4 core oligosaccharide lipid A [periplasm] + H2O [cytosol] → H+ [cytosol] + ADP [cytosol] + Phosphate [cytosol] + (enterobacterial common antigen)x4 core oligosaccharide lipid A [extracellular space] | several | - | Avin_08990 and Avin_11670 and Avin_11680 and Avin_12800 and Avin_12810 and Avin_12820 and Avin_46800 | -
Core oligosaccharide lipid A diphosphate transport via ABC system (periplasm to extracellular) | Core oligosaccharide lipid A diphosphate [periplasm] + ATP [cytosol] + H2O [cytosol] → H+ [cytosol] + ADP [cytosol] + Phosphate [cytosol] + Core oligosaccharide lipid A diphosphate [extracellular space] | several | - | Avin_08990 and Avin_11670 and Avin_11680 and Avin_12800 and Avin_12810 and Avin_12820 and Avin_46800 | -
UDP-galacturonate 4-epimerase | NAD+ + UDPgalacturonate ⇌ 2 H+ + NADH + UDP-D-glucuronate | cytosol | - | Avin_05410 | -
G. metallireducens core lipid A transport via ABC system (periplasm to extracellular) | ATP [cytosol] + H2O [cytosol] + 4-Amino-4-deoxy-L-arabinose modified core oligosaccharide lipid A (G. metallireducens, variant 1) [periplasm] → H+ [cytosol] + ADP [cytosol] + Phosphate [cytosol] + 4-Amino-4-deoxy-L-arabinose modified core oligosaccharide lipid A (G. metallireducens, variant 1) [extracellular space] | several | - | Avin_12810 and Avin_12800 and Avin_12820 and Avin_46800 and Avin_11670 and Avin_11680 | -
G. metallireducens core lipid A transport via ABC system (periplasm to extracellular) | ATP [cytosol] + H2O [cytosol] + 4-Amino-4-deoxy-L-arabinose modified core oligosaccharide lipid A (G. metallireducens, variant 2) [periplasm] → H+ [cytosol] + ADP [cytosol] + Phosphate [cytosol] + 4-Amino-4-deoxy-L-arabinose modified core oligosaccharide lipid A (G. metallireducens, variant 2) [extracellular space] | several | - | Avin_12810 and Avin_12800 and Avin_12820 and Avin_46800 and Avin_11670 and Avin_11680 | -
UDP-3-N-(3-hydroxymyristoyl)glucosediamine 2-N-acyltransferase | (R)-3-Hydroxytetradecanoyl-[acyl-carrier protein] + UDP-3-N-(3-hydroxytetradecanoyl)-glucose-2,3-diamine → H+ + Acyl carrier protein + UDP-2,3-bis(3-hydroxytetradecanoyl)glucosediamine | cytosol | - | Avin_38890 | -
Lipid A disaccaride synthase (glucosediaminyl) | 2,3-Bis(3-hydroxytetradecanoyl)-beta-D-glucosediamine 1-phosphate + UDP-2,3-bis(3-hydroxytetradecanoyl)glucosediamine → H+ + UDP + Lipid A Disaccharide (glucosediaminyl) | cytosol | - | Avin_38860 | -

Genes: Avin_44610, Avin_23500, Avin_38860, Avin_14760, Avin_14780, Avin_35100, Avin_34960, Avin_44680, Avin_13120, Avin_24680, Avin_38800, Avin_12830, Avin_38890, Avin_13320, Avin_14930, Avin_38870, Avin_44840, Avin_44710, Avin_44740, Avin_29870, Avin_44850, Avin_44860, Avin_44770, Avin_44830, Avin_08990, Avin_11670, Avin_11680, Avin_12800, Avin_12810, Avin_12820, Avin_46800, Avin_05410, Avin_00090, Avin_30070